isoprene biosynthesis II (engineered) in an organism or community that the file does not name
Subsystem of C_beijerinckii_791 (DriesClose/Validation-PaRMMoSaHN), a genome-scale metabolic model of an organism or community that the file does not name. It holds 5 reactions and 4 genes.

1. Acetyl-CoA:acetyl-CoA C-acetyltransferase (rxn00178_c0), EC 2.3.1.16, 2.3.1.9
   2 Acetyl-CoA <-> CoA + Acetoacetyl-CoA  (cytosol)
   Genes: HFBJIN_02335 or HFBJIN_18645

2. Isopentenyl-diphosphate delta3-delta2-isomerase (rxn00830_c0), EC 5.3.3.2
   Isopentenyldiphosphate <-> DMAPP  (cytosol)
   Genes: HFBJIN_15970

3. butanoyl-CoA:acetyl-CoA C-butanoyltransferase (rxn00874_c0), EC 2.3.1.9, 2.3.1.16
   Acetyl-CoA + Butyryl-CoA <-> CoA + 3-Oxohexanoyl-CoA  (cytosol)
   Genes: HFBJIN_02335 or HFBJIN_18645

4. ATP:(R)-mevalonate 5-phosphotransferase (rxn01607_c0), EC 2.7.1.36
   ATP + Mevalonic acid -> H+ + ADP + 5-phosphomevalonate  (cytosol)
   Genes: HFBJIN_05910

5. Isopentenyl phosphate isomerase (rxn13773_c0), EC 5.3.3.2
   Isopentenyl phosphate <-> DMAP  (cytosol)
   Genes: HFBJIN_15970